262 (emmaatlls/git_repository_emma): Membrane Lipid Metabolism
Organism: an organism or community that the file does not name
55 reactions and 15 genes.
The model file names no subsystems; reactions are grouped by the subsystem or pathway that their identifiers have in BiGG, VMH, KEGG or MetaCyc, so a group may be only a fragment of its pathway.

reaction | equation | compartment | EC | gene rule | PMID
ACOAD8f: Acyl-CoA dehydrogenase (octadecanoyl-CoA) | FAD + Stearoyl-CoA (n-C18:0CoA) <=> FADH2 + Trans-Octadec-2-enoyl-CoA | cytosol | - | HEJEAJ_00466 or HEJEAJ_00679 or HEJEAJ_01318 | -
CTECOAI8: 3-cis-2-trans-enoyl-CoA isomerase | Octadecenoyl-CoA (n-C18:1CoA) <=> Trans-Octadec-2-enoyl-CoA | cytosol | 5.3.3.8 | HEJEAJ_00819 or HEJEAJ_01030 or HEJEAJ_01392 | -
ECOAH8: 3-hydroxyacyl-CoA dehydratase (3-hydroxyoctadecanoyl-CoA) | (S)-3-Hydroxyoctadecanoyl-CoA <=> H2O + Trans-Octadec-2-enoyl-CoA | cytosol | 4.2.1.134, 4.2.1.17 | HEJEAJ_00819 or HEJEAJ_01030 or HEJEAJ_01392 | -
CTECOAI6: 3-cis-2-trans-enoyl-CoA isomerase | Tetradecenoyl-CoA (n-C14:1CoA) <=> Trans-Tetradec-2-enoyl-CoA | cytosol | 5.3.3.8 | HEJEAJ_00819 or HEJEAJ_01030 or HEJEAJ_01392 | -
ACOAD6f: Acyl-CoA dehydrogenase (tetradecanoyl-CoA) | FAD + Tetradecanoyl-CoA (n-C14:0CoA) <=> FADH2 + Trans-Tetradec-2-enoyl-CoA | cytosol | 1.3.3.6, 1.3.8.7, 1.3.8.8, 1.3.8.9, 1.3.99.-, 1.3.99.3 | HEJEAJ_00466 or HEJEAJ_01318 | -
ECOAH6: 3-hydroxyacyl-CoA dehydratase (3-hydroxytetradecanoyl-CoA) | (S)-3-Hydroxytetradecanoyl-CoA <=> H2O + Trans-Tetradec-2-enoyl-CoA | cytosol | 4.2.1.17, 4.2.1.74 | HEJEAJ_00819 or HEJEAJ_01030 or HEJEAJ_01392 | -
CTECOAI7: 3-cis-2-trans-enoyl-CoA isomerase | Hexadecenoyl-CoA (n-C16:1CoA) <=> Trans-Hexadec-2-enoyl-CoA | cytosol | 5.3.3.8 | HEJEAJ_00819 or HEJEAJ_01030 or HEJEAJ_01392 | -
ACOAD7f: Acyl-CoA dehydrogenase (hexadecanoyl-CoA) | FAD + Palmitoyl-CoA (n-C16:0CoA) <=> FADH2 + Trans-Hexadec-2-enoyl-CoA | cytosol | 1.3.3.6, 1.3.8.7, 1.3.8.8, 1.3.8.9, 1.3.99.-, 1.3.99.3 | HEJEAJ_00466 or HEJEAJ_00679 or HEJEAJ_01318 | -
ECOAH7: 3-hydroxyacyl-CoA dehydratase (3-hydroxyhexadecanoyl-CoA) | (S)-3-Hydroxyhexadecanoyl-CoA <=> H2O + Trans-Hexadec-2-enoyl-CoA | cytosol | 4.2.1.17, 4.2.1.74 | HEJEAJ_00819 or HEJEAJ_01030 or HEJEAJ_01392 | -
ACACT10: 3-ketoacyl-CoA thiolase | 3-Oxododecanoyl-CoA + CoA => Acetyl-CoA + Decanoyl-CoA (n-C10:0CoA) | cytosol | - | HEJEAJ_01190 | -
ACACT1r: Acetyl-CoA C-acetyltransferase | 2 Acetyl-CoA <=> Acetoacetyl-CoA + CoA | cytosol | 2.3.1.9 | HEJEAJ_01190 or HEJEAJ_01534 | -
HACD1: 3-hydroxyacyl-CoA dehydrogenase (acetoacetyl-CoA) | Acetoacetyl-CoA + H+ + NADH <=> (S)-3-Hydroxybutanoyl-CoA + NAD+ | cytosol | 1.1.1.35 | HEJEAJ_01030 or HEJEAJ_01175 | -
ECOAH1: 3-hydroxyacyl-CoA dehydratase (3-hydroxybutanoyl-CoA) | (S)-3-Hydroxybutanoyl-CoA <=> Crotonoyl-CoA + H2O | cytosol | 4.2.1.150, 4.2.1.17, 4.2.1.55 | HEJEAJ_00819 or HEJEAJ_01030 or HEJEAJ_01392 | -
ACOAD1fr: Acyl-CoA dehydrogenase (butanoyl-CoA) | Crotonoyl-CoA + FADH2 => Butanoyl-CoA + FAD | cytosol | - | HEJEAJ_01318 | -
ACACT2r: Acetyl-CoA C-acyltransferase (butanoyl-CoA) (r) | Acetyl-CoA + Butanoyl-CoA <=> 3-Oxohexanoyl-CoA + CoA | cytosol | 2.3.1.16, 2.3.1.9 | HEJEAJ_01534 | -
ACACT11: 3-ketoacyl-CoA thiolase | 3-Oxohexanoyl-CoA + CoA => Acetyl-CoA + Butanoyl-CoA | cytosol | - | HEJEAJ_01190 | -
ACACT3r: Acetyl-CoA C-acyltransferase (hexanoyl-CoA) (r) | Acetyl-CoA + Hexanoyl-CoA (n-C6:0CoA) <=> 3-Oxooctanoyl-CoA + CoA | cytosol | 2.3.1.9 | HEJEAJ_01534 | -
ACACT8: 3-ketoacyl-CoA thiolase | 3-Oxooctanoyl-CoA + CoA => Acetyl-CoA + Hexanoyl-CoA (n-C6:0CoA) | cytosol | - | HEJEAJ_01190 | -
ACACT4r: Acetyl-CoA C-acyltransferase (octanoyl-CoA) (r) | Acetyl-CoA + Octanoyl-CoA (n-C8:0CoA) <=> 3-Oxodecanoyl-CoA + CoA | cytosol | 2.3.1.16, 2.3.1.9 | HEJEAJ_01534 | -
ACACT13: 3-ketoacyl-CoA thiolase | 3-Oxodecanoyl-CoA + CoA => Acetyl-CoA + Octanoyl-CoA (n-C8:0CoA) | cytosol | - | HEJEAJ_01190 | -
ACACT5r: Acetyl-CoA C-acyltransferase (decanoyl-CoA) (r) | Acetyl-CoA + Decanoyl-CoA (n-C10:0CoA) <=> 3-Oxododecanoyl-CoA + CoA | cytosol | 2.3.1.9 | HEJEAJ_01534 | -
HACD5: 3-hydroxyacyl-CoA dehydrogenase (3-oxododecanoyl-CoA) | 3-Oxododecanoyl-CoA + H+ + NADH <=> (S)-3-Hydroxydodecanoyl-CoA + NAD+ | cytosol | 1.1.1.211, 1.1.1.35 | HEJEAJ_01030 or HEJEAJ_01533 | -
ECOAH5: 3-hydroxyacyl-CoA dehydratase (3-hydroxydodecanoyl-CoA) | (S)-3-Hydroxydodecanoyl-CoA <=> Trans-Dodec-2-enoyl-CoA + H2O | cytosol | 4.2.1.17, 4.2.1.74 | HEJEAJ_00819 or HEJEAJ_01030 or HEJEAJ_01392 | -
ACOAD5f: Acyl-CoA dehydrogenase (dodecanoyl-CoA) | Dodecanoyl-CoA (n-C12:0CoA) + FAD <=> Trans-Dodec-2-enoyl-CoA + FADH2 | cytosol | 1.3.3.6, 1.3.8.7, 1.3.8.8, 1.3.99.-, 1.3.99.3 | HEJEAJ_00466 or HEJEAJ_01318 | -
HACD5i: 3-hydroxyacyl-CoA dehydrogenase (3-oxododecanoyl-CoA) | (S)-3-Hydroxydodecanoyl-CoA + NAD+ => 3-Oxododecanoyl-CoA + H+ + NADH | cytosol | 1.1.1.211, 1.1.1.35 | HEJEAJ_01030 or HEJEAJ_01175 | -
ACACT7r: Acetyl-CoA C-acyltransferase (tetradecanoyl-CoA) (r) | Acetyl-CoA + Tetradecanoyl-CoA (n-C14:0CoA) <=> 3-Oxohexadecanoyl-CoA + CoA | cytosol | 2.3.1.155, 2.3.1.16, 2.3.1.9 | HEJEAJ_01534 | -
ACACT12: 3-ketoacyl-CoA thiolase | 3-Oxohexadecanoyl-CoA + CoA => Acetyl-CoA + Tetradecanoyl-CoA (n-C14:0CoA) | cytosol | - | HEJEAJ_01190 | -
ACACT8r: Acetyl-CoA acyltransferase (hexadecanoyl-CoA), (r) | 3-Oxooctadecanoyl-CoA + CoA <=> Acetyl-CoA + Palmitoyl-CoA (n-C16:0CoA) | cytosol | - | HEJEAJ_01190 | -
ACCOAC: Acetyl-CoA carboxylase | Acetyl-CoA + ATP + Bicarbonate => ADP + H+ + Malonyl CoA + Phosphate | cytosol | 6.4.1.2 | (HEJEAJ_00766 and HEJEAJ_01911 and HEJEAJ_02855) or (HEJEAJ_00766 and HEJEAJ_02854 and HEJEAJ_02855) or (HEJEAJ_00766 and HEJEAJ_01911 and HEJEAJ_02854 and HEJEAJ_02855) | -
ACOXT: Acetyl-CoA:oxalate CoA-transferase | Acetyl-CoA + Oxalate <=> Acetate + Oxalyl-CoA | cytosol | - | HEJEAJ_00184 | -
VCACT: Acetyl-CoA C-acyltransferase (3-oxovaleryl-CoA) | Acetyl-CoA + Propanoyl-CoA <=> 3-Ocopentanoyl-CoA + CoA | cytosol | - | HEJEAJ_01190 | -
HVCD: 3-hydroxyacyl-CoA dehydrogenase (3-hydroxyacyl-CoA dehydrogenase (3-oxovaleryl-CoA)) | 3-Ocopentanoyl-CoA + H+ + NADH <=> 3-Hydroxypentoyl-CoA + NAD+ | cytosol | - | HEJEAJ_01030 or HEJEAJ_01175 | -
VECOAH: 3-hydroxyacyl-CoA dehydratase (3-hydroxypentanoyl-CoA) | 3-Hydroxypentoyl-CoA <=> H2O + Pent-2-enoyl-CoA | cytosol | - | HEJEAJ_00819 or HEJEAJ_01030 or HEJEAJ_01392 | -
HACD7: 3-hydroxyacyl-CoA dehydrogenase (3-oxohexadecanoyl-CoA) | 3-Oxohexadecanoyl-CoA + H+ + NADH <=> (S)-3-Hydroxyhexadecanoyl-CoA + NAD+ | cytosol | 1.1.1.211, 1.1.1.35 | HEJEAJ_01030 or HEJEAJ_01533 | -
HACD7i: 3-hydroxyacyl-CoA dehydrogenase (3-oxohexadecanoyl-CoA) | (S)-3-Hydroxyhexadecanoyl-CoA + NAD+ => 3-Oxohexadecanoyl-CoA + H+ + NADH | cytosol | 1.1.1.211, 1.1.1.35 | HEJEAJ_01030 or HEJEAJ_01175 | -
ACOAD3f: Acyl-CoA dehydrogenase (octanoyl-CoA) | FAD + Octanoyl-CoA (n-C8:0CoA) <=> FADH2 + Trans-Oct-2-enoyl-CoA | cytosol | 1.3.3.6, 1.3.8.7, 1.3.8.8, 1.3.99.-, 1.3.99.3 | HEJEAJ_00466 or HEJEAJ_01318 | -
ECOAH3: 3-hydroxyacyl-CoA dehydratase (3-hydroxyoctanoyl-CoA) | (S)-3-Hydroxyoctanoyl-CoA <=> H2O + Trans-Oct-2-enoyl-CoA | cytosol | 4.2.1.17, 4.2.1.74 | HEJEAJ_00819 or HEJEAJ_01030 or HEJEAJ_01392 | -
HACD4: 3-hydroxyacyl-CoA dehydrogenase (3-oxodecanoyl-CoA) | 3-Oxodecanoyl-CoA + H+ + NADH <=> (S)-3-Hydroxydecanoyl-CoA + NAD+ | cytosol | 1.1.1.211, 1.1.1.35 | HEJEAJ_01030 or HEJEAJ_01533 | -
ECOAH4: 3-hydroxyacyl-CoA dehydratase (3-hydroxydecanoyl-CoA) | (S)-3-Hydroxydecanoyl-CoA <=> Trans-Dec-2-enoyl-CoA + H2O | cytosol | 4.2.1.17, 4.2.1.74 | HEJEAJ_00819 or HEJEAJ_01030 or HEJEAJ_01392 | -
ACOAD4f: Acyl-CoA dehydrogenase (decanoyl-CoA) | Decanoyl-CoA (n-C10:0CoA) + FAD <=> Trans-Dec-2-enoyl-CoA + FADH2 | cytosol | 1.3.99.3 | HEJEAJ_00466 or HEJEAJ_01318 | -
HACD4i: 3-hydroxyacyl-CoA dehydrogenase (3-oxodecanoyl-CoA) | (S)-3-Hydroxydecanoyl-CoA + NAD+ => 3-Oxodecanoyl-CoA + H+ + NADH | cytosol | 1.1.1.211, 1.1.1.35 | HEJEAJ_01030 or HEJEAJ_01175 | -
ACOAD2f: Acyl-CoA dehydrogenase (hexanoyl-CoA) | FAD + Hexanoyl-CoA (n-C6:0CoA) <=> FADH2 + Trans-Hex-2-enoyl-CoA | cytosol | 1.3.99.3 | HEJEAJ_00466 or HEJEAJ_01318 | -
ECOAH2: 3-hydroxyacyl-CoA dehydratase (3-hydroxyhexanoyl-CoA) | (S)-3-Hydroxyhexanoyl-CoA <=> H2O + Trans-Hex-2-enoyl-CoA | cytosol | 4.2.1.17, 4.2.1.74 | HEJEAJ_00819 or HEJEAJ_01030 or HEJEAJ_01392 | -
HACD3: 3-hydroxyacyl-CoA dehydrogenase (3-oxooctanoyl-CoA) | 3-Oxooctanoyl-CoA + H+ + NADH <=> (S)-3-Hydroxyoctanoyl-CoA + NAD+ | cytosol | 1.1.1.211, 1.1.1.35 | HEJEAJ_01030 or HEJEAJ_01533 | -
HACD3i: 3-hydroxyacyl-CoA dehydrogenase (3-oxooctanoyl-CoA) | (S)-3-Hydroxyoctanoyl-CoA + NAD+ => 3-Oxooctanoyl-CoA + H+ + NADH | cytosol | 1.1.1.211, 1.1.1.35 | HEJEAJ_01030 or HEJEAJ_01175 | -
ACOAD1f: Acyl-CoA dehydrogenase (butanoyl-CoA) | Butanoyl-CoA + FAD => Crotonoyl-CoA + FADH2 | cytosol | 1.3.3.6, 1.3.8.1, 1.3.8.7, 1.3.99.-, 1.3.99.3 | HEJEAJ_00466 or HEJEAJ_01318 | -
HACD2: 3-hydroxyacyl-CoA dehydrogenase (3-oxohexanoyl-CoA) | 3-Oxohexanoyl-CoA + H+ + NADH <=> (S)-3-Hydroxyhexanoyl-CoA + NAD+ | cytosol | 1.1.1.211, 1.1.1.35 | HEJEAJ_01030 or HEJEAJ_01533 | -
HACD2i: 3-hydroxyacyl-CoA dehydrogenase (3-oxohexanoyl-CoA) | (S)-3-Hydroxyhexanoyl-CoA + NAD+ => 3-Oxohexanoyl-CoA + H+ + NADH | cytosol | 1.1.1.211, 1.1.1.35 | HEJEAJ_01030 or HEJEAJ_01175 | -
HACD1i: 3-hydroxyacyl-CoA dehydrogenase (acetoacetyl-CoA) | (S)-3-Hydroxybutanoyl-CoA + NAD+ => Acetoacetyl-CoA + H+ + NADH | cytosol | 1.1.1.35 | HEJEAJ_01030 or HEJEAJ_01175 | -
KAT1: 3-ketoacyl-CoA thiolase | Acetoacetyl-CoA + CoA => 2 Acetyl-CoA | cytosol | 2.3.1.9 | HEJEAJ_01190 | -
ACACT9: 3-ketoacyl-CoA thiolase | 3-Oxotetradecanoyl-CoA + CoA => Acetyl-CoA + Dodecanoyl-CoA (n-C12:0CoA) | cytosol | - | HEJEAJ_01190 | -
HACD6: 3-hydroxyacyl-CoA dehydrogenase (3-oxotetradecanoyl-CoA) | 3-Oxotetradecanoyl-CoA + H+ + NADH <=> (S)-3-Hydroxytetradecanoyl-CoA + NAD+ | cytosol | 1.1.1.211, 1.1.1.35 | HEJEAJ_01030 or HEJEAJ_01533 | -
HACD6i: 3-hydroxyacyl-CoA dehydrogenase (3-oxotetradecanoyl-CoA) | (S)-3-Hydroxytetradecanoyl-CoA + NAD+ => 3-Oxotetradecanoyl-CoA + H+ + NADH | cytosol | 1.1.1.211, 1.1.1.35 | HEJEAJ_01030 or HEJEAJ_01175 | -
HACD8: 3-hydroxyacyl-CoA dehydrogenase (3-oxooctadecanoyl-CoA), peroxisomal | 3-Oxooctadecanoyl-CoA + H+ + NADH <=> (S)-3-Hydroxyoctadecanoyl-CoA + NAD+ | cytosol | 1.1.1.35 | HEJEAJ_01030 | -
HACD8i: 3-hydroxyacyl-CoA dehydrogenase (3-oxooctadecanoyl-CoA) | (S)-3-Hydroxyoctadecanoyl-CoA + NAD+ => 3-Oxooctadecanoyl-CoA + H+ + NADH | cytosol | 1.1.1.35 | HEJEAJ_01030 | -

Genes: HEJEAJ_01190, HEJEAJ_01534, HEJEAJ_00766, HEJEAJ_01911, HEJEAJ_02855, HEJEAJ_02854, HEJEAJ_00466, HEJEAJ_01318, HEJEAJ_00679, HEJEAJ_00184, HEJEAJ_00819, HEJEAJ_01030, HEJEAJ_01392, HEJEAJ_01175, HEJEAJ_01533